Pathway: Metabolic pathways - Bosea sp. PAMC 26642 (part 4 of 9)
KEGG pathway bop01100
Organism: Bosea sp. PAMC 26642 (Prokaryotes > Bacteria > Alphaproteobacteria > Allobosea)
Genes are placed on KEGG's reference pathway by orthology. The organism may not use every step.

Cobalamin biosynthesis, anaerobic, uroporphyrinogen III => sirohydrochlorin => cobyrinate a,c-diamide (module M00924, partly present):
(10) Cobalt-dihydro-precorrin 6 <=> Cobalt-precorrin 7. Cobalt-dihydro-precorrin 6 + S-Adenosyl-L-methionine <=> Cobalt-precorrin 7 + S-Adenosyl-L-homocysteine + CO2 (R07774, EC 2.1.1.196). Catalysed by precorrin-6B C5,15-methyltransferase / cobalt-precorrin-6B C5,C15-methyltransferase: AXW83_22060.
(11) Cobalt-precorrin 7 <=> Cobalt-precorrin 8. Cobalt-precorrin 7 + S-Adenosyl-L-methionine <=> Cobalt-precorrin 8 + S-Adenosyl-L-homocysteine (R07775, EC 2.1.1.289). Catalysed by precorrin-6B C5,15-methyltransferase / cobalt-precorrin-6B C5,C15-methyltransferase: AXW83_22060.
(12) Cobalt-precorrin 8 <=> Cobyrinate (R05814, EC 5.4.99.60). Catalysed by precorrin-8X/cobalt-precorrin-8 methylmutase: cobH (AXW83_22080).
(13) Cobyrinate <=> Cob(II)yrinate a,c diamide. Cobyrinate + 2 L-Glutamine + 2 ATP + 2 H2O <=> Cob(II)yrinate a,c diamide + 2 L-Glutamate + 2 ADP + 2 Orthophosphate (R05815, EC 6.3.5.11). Catalysed by cobyrinic acid a,c-diamide synthase: AXW83_22040.

Pentose phosphate pathway (Pentose phosphate cycle) (module M00004, partly present):
(1) beta-D-Glucose 6-phosphate <=> D-Glucono-1,5-lactone 6-phosphate. Reaction R02736 (AXW83_26110), as in step 1 of module M00008. Alternatively: beta-D-Glucose 6-phosphate + NAD+ <=> D-Glucono-1,5-lactone 6-phosphate + NADH + H+ (R10907, EC 1.1.1.363). Catalysed by glucose-6-phosphate 1-dehydrogenase: AXW83_26110.
(2) D-Glucono-1,5-lactone 6-phosphate <=> 6-Phospho-D-gluconate. Reaction R02035 (AXW83_26115, AXW83_03325), as in step 2 of module M00008.
(3) 6-Phospho-D-gluconate <=> D-Ribulose 5-phosphate. Reaction R01528 or R10221. No gene is listed for this step.
(4) D-Ribulose 5-phosphate <=> D-Xylulose 5-phosphate. Reaction R01529 (AXW83_09480), as in step 4 of module M00007.
(5) From the product of step 3: D-Ribulose 5-phosphate <=> D-Ribose 5-phosphate. Reaction R01056 (AXW83_02485, AXW83_13055), as in step 5 of module M00007.
(6) D-Ribose 5-phosphate + D-Xylulose 5-phosphate <=> Sedoheptulose 7-phosphate + D-Glyceraldehyde 3-phosphate. Reaction R01641 (AXW83_13880), as in step 3 of module M00007.
(7) Sedoheptulose 7-phosphate + D-Glyceraldehyde 3-phosphate <=> D-Erythrose 4-phosphate + D-Fructose 6-phosphate. Reaction R08575 (AXW83_25140), as in step 2 of module M00007.
(8) D-Erythrose 4-phosphate + D-Xylulose 5-phosphate <=> D-Fructose 6-phosphate + D-Glyceraldehyde 3-phosphate. Reaction R01067 (AXW83_13880), as in step 1 of module M00007.
(9) D-Fructose 6-phosphate <=> alpha-D-Glucose 6-phosphate. alpha-D-Glucose 6-phosphate <=> D-Fructose 6-phosphate (R13199, EC 5.3.1.9). Catalysed by glucose-6-phosphate isomerase: AXW83_00145.
(10) alpha-D-Glucose 6-phosphate <=> beta-D-Glucose 6-phosphate (R02739, EC 5.3.1.9). Catalysed by glucose-6-phosphate isomerase: AXW83_00145.

Cobalamin biosynthesis, aerobic, uroporphyrinogen III => precorrin 2 => cobyrinate a,c-diamide (module M00925, partly present):
(1) Uroporphyrinogen III <=> Precorrin 2. Reaction R03194 (AXW83_07390), as in step 1 of module M00924.
(2) Precorrin 2 <=> Precorrin 3A. S-Adenosyl-L-methionine + Precorrin 2 <=> S-Adenosyl-L-homocysteine + Precorrin 3A + H+ (R03948, EC 2.1.1.130). Catalysed by precorrin-2/cobalt-factor-2 C20-methyltransferase: AXW83_22075.
(3) Precorrin 3A <=> Precorrin 3B. Precorrin 3A + Oxygen + NADH + H+ <=> Precorrin 3B + NAD+ + H2O (R05217, EC 1.14.13.83). Catalysed by precorrin-3B synthase: AXW83_22085.
(4) Precorrin 3B <=> Precorrin 4. S-Adenosyl-L-methionine + Precorrin 3B <=> S-Adenosyl-L-homocysteine + Precorrin 4 (R05180, EC 2.1.1.131). Catalysed by precorrin-3B C17-methyltransferase / cobalt-factor III methyltransferase: AXW83_22070.
(5) Precorrin 4 <=> Precorrin 5. S-Adenosyl-L-methionine + Precorrin 4 <=> S-Adenosyl-L-homocysteine + Precorrin 5 (R05181, EC 2.1.1.133). Catalysed by precorrin-4/cobalt-precorrin-4 C11-methyltransferase: AXW83_22050.
(6) Precorrin 5 <=> Precorrin 6X. Reaction R05219. No gene is listed for this step.
(7) Precorrin 6X <=> Precorrin 6Y. Precorrin 6Y + NADP+ <=> Precorrin 6X + NADPH + H+ (R05150, EC 1.3.1.54). Catalysed by precorrin-6A/cobalt-precorrin-6A reductase: AXW83_22065.
(8) Precorrin 6Y <=> Precorrin 8X. 2 S-Adenosyl-L-methionine + Precorrin 6Y <=> 2 S-Adenosyl-L-homocysteine + Precorrin 8X + CO2 (R05149, EC 2.1.1.132). Catalysed by precorrin-6B C5,15-methyltransferase / cobalt-precorrin-6B C5,C15-methyltransferase: AXW83_22060.
(9) Precorrin 8X <=> Hydrogenobyrinate (R05177, EC 5.4.99.61). Catalysed by precorrin-8X/cobalt-precorrin-8 methylmutase: cobH.
(10) Hydrogenobyrinate <=> Hydrogenobyrinate a,c diamide. Hydrogenobyrinate + 2 L-Glutamine + 2 ATP + 2 H2O <=> Hydrogenobyrinate a,c diamide + 2 Orthophosphate + 2 L-Glutamate + 2 ADP (R05224, EC 6.3.5.9). Catalysed by cobyrinic acid a,c-diamide synthase: AXW83_22040.
(11) Hydrogenobyrinate a,c diamide <=> Cob(II)yrinate a,c diamide. Hydrogenobyrinate a,c diamide + Cobalt ion + ATP + H2O <=> Cob(II)yrinate a,c diamide + Orthophosphate + ADP + H+ (R05227, EC 6.6.1.2). Catalysed by cobaltochelatase CobN: AXW83_22090; cobaltochelatase CobS: AXW83_17605; cobaltochelatase CobT: AXW83_17590.

Cobalamin biosynthesis, cobyrinate a,c-diamide => cobalamin (module M00122, partly present):
(1) Cob(II)yrinate a,c diamide <=> Adenosyl cobyrinate a,c diamide. 2 ATP + 2 Cob(II)yrinate a,c diamide + [Reduced NADPH---hemoprotein reductase] <=> 2 Triphosphate + 2 Adenosyl cobyrinate a,c diamide + [Oxidized NADPH---hemoprotein reductase] (R12184, EC 2.5.1.17). Catalysed by cob(I)alamin adenosyltransferase: AXW83_17715; cob(I)alamin adenosyltransferase: AXW83_22120.
(2) Adenosyl cobyrinate a,c diamide <=> Adenosyl cobyrinate hexaamide. Adenosyl cobyrinate a,c diamide + 4 L-Glutamine + 4 ATP + 4 H2O <=> Adenosyl cobyrinate hexaamide + 4 L-Glutamate + 4 Orthophosphate + 4 ADP (R05225, EC 6.3.5.10). Catalysed by adenosylcobyric acid synthase: AXW83_19685.
(3) Adenosyl cobyrinate hexaamide <=> Adenosyl cobinamide. ATP + Adenosyl cobyrinate hexaamide + (R)-1-Aminopropan-2-ol <=> ADP + Orthophosphate + Adenosyl cobinamide (R07302, EC 6.3.1.10). Catalysed by cobalamin biosynthesis protein CobC: AXW83_22140; adenosylcobinamide-phosphate synthase: AXW83_22135.
(4) Adenosyl cobinamide <=> Adenosyl cobinamide phosphate. Adenosyl cobinamide + ATP <=> Adenosyl cobinamide phosphate + ADP (R05221, EC 2.7.1.156). Catalysed by adenosylcobinamide kinase / adenosylcobinamide-phosphate guanylyltransferase: AXW83_22115. Alternatively: Adenosyl cobinamide + GTP <=> Adenosyl cobinamide phosphate + GDP (R06558, EC 2.7.1.156). Catalysed by adenosylcobinamide kinase / adenosylcobinamide-phosphate guanylyltransferase: AXW83_22115.
* Alternative to steps 3-4: Adenosyl cobyrinate hexaamide <=> Adenosyl cobinamide phosphate. Adenosyl cobyrinate hexaamide + D-1-Aminopropan-2-ol O-phosphate + ATP <=> Adenosyl cobinamide phosphate + ADP + Orthophosphate (R06529, EC 6.3.1.10). Catalysed by cobalamin biosynthesis protein CobC: AXW83_22140; adenosylcobinamide-phosphate synthase: AXW83_22135.
(5) Adenosyl cobinamide phosphate <=> Adenosine-GDP-cobinamide. Adenosyl cobinamide phosphate + GTP <=> Adenosine-GDP-cobinamide + Diphosphate (R05222, EC 2.7.7.62). Catalysed by adenosylcobinamide kinase / adenosylcobinamide-phosphate guanylyltransferase: AXW83_22115.
(6) New starting compound: Dimethylbenzimidazole <=> N1-(5-Phospho-alpha-D-ribosyl)-5,6-dimethylbenzimidazole. Nicotinate D-ribonucleotide + Dimethylbenzimidazole <=> Nicotinate + N1-(5-Phospho-alpha-D-ribosyl)-5,6-dimethylbenzimidazole + H+ (R04148, EC 2.4.2.21). Catalysed by nicotinate-nucleotide--dimethylbenzimidazole phosphoribosyltransferase: AXW83_02280.
(7) N1-(5-Phospho-alpha-D-ribosyl)-5,6-dimethylbenzimidazole <=> alpha-Ribazole. Reaction R04594. No gene is listed for this step.
(8) Adenosine-GDP-cobinamide + alpha-Ribazole <=> Cobamide coenzyme. Cobamide coenzyme + GMP <=> Adenosine-GDP-cobinamide + alpha-Ribazole (R05223, EC 2.7.8.26). Catalysed by adenosylcobinamide-GDP ribazoletransferase: AXW83_02275.

Riboflavin biosynthesis, plants and bacteria, GTP => riboflavin/FMN/FAD (module M00125, partly present):
(1) GTP <=> 2,5-Diamino-6-(5-phospho-D-ribosylamino)pyrimidin-4(3H)-one. GTP + 4 H2O <=> Formate + 2,5-Diamino-6-(5-phospho-D-ribosylamino)pyrimidin-4(3H)-one + 2 Orthophosphate (R00425, EC 3.5.4.25). Catalysed by GTP cyclohydrolase II: AXW83_11835; 3,4-dihydroxy 2-butanone 4-phosphate synthase / GTP cyclohydrolase II: AXW83_12690.
(2) 2,5-Diamino-6-(5-phospho-D-ribosylamino)pyrimidin-4(3H)-one <=> 5-Amino-6-(5'-phosphoribosylamino)uracil. 2,5-Diamino-6-(5-phospho-D-ribosylamino)pyrimidin-4(3H)-one + H2O <=> 5-Amino-6-(5'-phosphoribosylamino)uracil + Ammonia (R03459, EC 3.5.4.26). Catalysed by diaminohydroxyphosphoribosylaminopyrimidine deaminase / 5-amino-6-(5-phosphoribosylamino)uracil reductase: AXW83_03765.
(3) 5-Amino-6-(5'-phosphoribosylamino)uracil <=> 5-Amino-6-(5'-phospho-D-ribitylamino)uracil. 5-Amino-6-(5'-phospho-D-ribitylamino)uracil + NADP+ <=> 5-Amino-6-(5'-phosphoribosylamino)uracil + NADPH + H+ (R03458, EC 1.1.1.193). Catalysed by diaminohydroxyphosphoribosylaminopyrimidine deaminase / 5-amino-6-(5-phosphoribosylamino)uracil reductase: AXW83_03765.
(4) 5-Amino-6-(5'-phospho-D-ribitylamino)uracil <=> 5-Amino-6-(1-D-ribitylamino)uracil. Reaction R07280. No gene is listed for this step.
(5) New starting compound: D-Ribulose 5-phosphate <=> L-3,4-Dihydroxybutan-2-one 4-phosphate. D-Ribulose 5-phosphate <=> L-3,4-Dihydroxybutan-2-one 4-phosphate + Formate (R07281, EC 4.1.99.12). Catalysed by 3,4-dihydroxy 2-butanone 4-phosphate synthase / GTP cyclohydrolase II: AXW83_12690.
(6) 5-Amino-6-(1-D-ribitylamino)uracil + L-3,4-Dihydroxybutan-2-one 4-phosphate <=> 6,7-Dimethyl-8-(D-ribityl)lumazine. 5-Amino-6-(1-D-ribitylamino)uracil + L-3,4-Dihydroxybutan-2-one 4-phosphate <=> 6,7-Dimethyl-8-(D-ribityl)lumazine + 2 H2O + Orthophosphate (R04457, EC 2.5.1.78). Catalysed by 6,7-dimethyl-8-ribityllumazine synthase: AXW83_03775.
(7) 6,7-Dimethyl-8-(D-ribityl)lumazine <=> Riboflavin. 2 6,7-Dimethyl-8-(D-ribityl)lumazine <=> Riboflavin + 5-Amino-6-(1-D-ribitylamino)uracil (R00066, EC 2.5.1.9). Catalysed by riboflavin synthase: AXW83_03770.
(8) Riboflavin <=> FMN. ATP + Riboflavin <=> ADP + FMN (R00549, EC 2.7.1.26). Catalysed by riboflavin kinase / FMN adenylyltransferase: AXW83_00115.
(9) FMN <=> FAD. ATP + FMN <=> Diphosphate + FAD (R00161, EC 2.7.7.2). Catalysed by riboflavin kinase / FMN adenylyltransferase: AXW83_00115.

Formaldehyde assimilation, serine pathway (module M00346, partly present):
(1) Glycine <=> L-Serine. Reaction R00945 (glyA, AXW83_09155), as in step 1 of module M00140.
(2) L-Serine <=> Hydroxypyruvate. L-Serine + Glyoxylate <=> Hydroxypyruvate + Glycine (R00588, EC 2.6.1.45). Catalysed by alanine-glyoxylate transaminase / serine-glyoxylate transaminase / serine-pyruvate transaminase: AXW83_13620.
(3) Hydroxypyruvate <=> D-Glycerate. D-Glycerate + NAD+ <=> Hydroxypyruvate + NADH + H+ (R01388, EC 1.1.1.26, 1.1.1.81). Catalysed by glyoxylate reductase: AXW83_24660; glyoxylate/hydroxypyruvate reductase: AXW83_01555, AXW83_12345, AXW83_14790.
(4) D-Glycerate <=> 2-Phospho-D-glycerate. D-Glycerate + ATP <=> 2-Phospho-D-glycerate + ADP (R08572, EC 2.7.1.165). Catalysed by glycerate 2-kinase: AXW83_16790.
(5) 2-Phospho-D-glycerate <=> Phosphoenolpyruvate. Reaction R00658 (eno), as in step 2 of module M00003.
(6) Phosphoenolpyruvate <=> Oxaloacetate. Orthophosphate + Oxaloacetate <=> H2O + Phosphoenolpyruvate + CO2 (R00345, EC 4.1.1.31). Catalysed by phosphoenolpyruvate carboxylase: AXW83_09230.
(7) Oxaloacetate <=> (S)-Malate. Reaction R00342 (AXW83_16085), as in step 10 of module M00009.
(8) (S)-Malate <=> L-Malyl-CoA. Reaction R01256. No gene is listed for this step.
(9) L-Malyl-CoA <=> Glyoxylate. Reaction R00473 (AXW83_07320), as in step 10 of module M00373.
(10) Glyoxylate <=> Glycine. Reaction R00588 (AXW83_13620), as in step 2 of module M00346.

Deoxyribonucleotide biosynthesis, ADP/GDP/CDP/UDP => dATP/dGTP/dCTP/dUTP (module M00053, partly present):
(1) ADP <=> dADP. dADP + Thioredoxin disulfide + H2O <=> Thioredoxin + ADP (R02017, EC 1.17.4.1). Catalysed by ribonucleoside-diphosphate reductase alpha chain: AXW83_08145.
(2) dADP <=> dATP. ATP + dADP <=> ADP + dATP (R01137, EC 2.7.4.6). Catalysed by nucleoside-diphosphate kinase: ndk.
(3) New starting compound: GDP <=> dGDP. dGDP + Thioredoxin disulfide + H2O <=> GDP + Thioredoxin (R02019, EC 1.17.4.1). Catalysed by ribonucleoside-diphosphate reductase alpha chain: AXW83_08145.
(4) dGDP <=> dGTP. ATP + dGDP <=> ADP + dGTP (R01857, EC 2.7.4.6). Catalysed by nucleoside-diphosphate kinase: ndk.
(5) New starting compound: CDP <=> dCDP. dCDP + Thioredoxin disulfide + H2O <=> Thioredoxin + CDP (R02024, EC 1.17.4.1). Catalysed by ribonucleoside-diphosphate reductase alpha chain: AXW83_08145.
(6) dCDP <=> dCTP. ATP + dCDP <=> ADP + dCTP (R02326, EC 2.7.4.6). Catalysed by nucleoside-diphosphate kinase: ndk.
(7) New starting compound: UDP <=> dUDP. dUDP + Thioredoxin disulfide + H2O <=> Thioredoxin + UDP (R02018, EC 1.17.4.1). Catalysed by ribonucleoside-diphosphate reductase alpha chain: AXW83_08145.
(8) dUDP <=> dUTP. ATP + dUDP <=> ADP + dUTP (R02331, EC 2.7.4.6). Catalysed by nucleoside-diphosphate kinase: ndk.

KDO2-lipid A biosynthesis, Raetz pathway, LpxL-LpxM type (module M00060, partly present):
(1) UDP-N-acetyl-alpha-D-glucosamine <=> UDP-3-O-(3-hydroxytetradecanoyl)-N-acetylglucosamine. (3R)-3-Hydroxytetradecanoyl-[acyl-carrier protein] + UDP-N-acetyl-alpha-D-glucosamine <=> Acyl-carrier protein + UDP-3-O-(3-hydroxytetradecanoyl)-N-acetylglucosamine (R04567, EC 2.3.1.129). Catalysed by UDP-N-acetylglucosamine acyltransferase: AXW83_07125.
(2) UDP-3-O-(3-hydroxytetradecanoyl)-N-acetylglucosamine <=> UDP-3-O-(3-hydroxytetradecanoyl)-D-glucosamine. UDP-3-O-(3-hydroxytetradecanoyl)-N-acetylglucosamine + H2O <=> UDP-3-O-(3-hydroxytetradecanoyl)-D-glucosamine + Acetate (R04587, EC 3.5.1.108). Catalysed by UDP-3-O-[3-hydroxymyristoyl] N-acetylglucosamine deacetylase: AXW83_10340.
(3) UDP-3-O-(3-hydroxytetradecanoyl)-D-glucosamine <=> UDP-2,3-bis(3-hydroxytetradecanoyl)glucosamine. UDP-3-O-(3-hydroxytetradecanoyl)-D-glucosamine + (3R)-3-Hydroxytetradecanoyl-[acyl-carrier protein] <=> UDP-2,3-bis(3-hydroxytetradecanoyl)glucosamine + Acyl-carrier protein (R04550, EC 2.3.1.191). Catalysed by UDP-3-O-[3-hydroxymyristoyl] glucosamine N-acyltransferase: AXW83_07115.
(4) UDP-2,3-bis(3-hydroxytetradecanoyl)glucosamine <=> Lipid X. UDP-2,3-bis(3-hydroxytetradecanoyl)glucosamine + H2O <=> UMP + Lipid X (R04549, EC 3.6.1.54). Catalysed by UDP-2,3-diacylglucosamine hydrolase: AXW83_07130.
(5) UDP-2,3-bis(3-hydroxytetradecanoyl)glucosamine + Lipid X <=> Lipid A disaccharide. UDP-2,3-bis(3-hydroxytetradecanoyl)glucosamine + Lipid X <=> UDP + Lipid A disaccharide (R04606, EC 2.4.1.182). Catalysed by lipid-A-disaccharide synthase: AXW83_07135.
(6) Lipid A disaccharide <=> 2,3,2'3'-Tetrakis(3-hydroxytetradecanoyl)-D-glucosaminyl-1,6-beta-D-glucosamine 1,4'-bisphosphate. ATP + Lipid A disaccharide <=> ADP + 2,3,2'3'-Tetrakis(3-hydroxytetradecanoyl)-D-glucosaminyl-1,6-beta-D-glucosamine 1,4'-bisphosphate (R04657, EC 2.7.1.130). Catalysed by tetraacyldisaccharide 4'-kinase: AXW83_00230.
(7) 2,3,2'3'-Tetrakis(3-hydroxytetradecanoyl)-D-glucosaminyl-1,6-beta-D-glucosamine 1,4'-bisphosphate <=> 3-Deoxy-D-manno-octulosonyl-lipid IV(A). 2,3,2'3'-Tetrakis(3-hydroxytetradecanoyl)-D-glucosaminyl-1,6-beta-D-glucosamine 1,4'-bisphosphate + CMP-3-deoxy-D-manno-octulosonate <=> 3-Deoxy-D-manno-octulosonyl-lipid IV(A) + CMP (R04658, EC 2.4.99.12). Catalysed by 3-deoxy-D-manno-octulosonic-acid transferase: AXW83_00235.
(8) 3-Deoxy-D-manno-octulosonyl-lipid IV(A) <=> KDO2-lipid IVA. 3-Deoxy-D-manno-octulosonyl-lipid IV(A) + CMP-3-deoxy-D-manno-octulosonate <=> KDO2-lipid IVA + CMP (R05074, EC 2.4.99.13). Catalysed by 3-deoxy-D-manno-octulosonic-acid transferase: AXW83_00235.
(9) KDO2-lipid IVA <=> Lauroyl-KDO2-lipid IV(A). Reaction R05146. No gene is listed for this step.
(10) Lauroyl-KDO2-lipid IV(A) <=> KDO2-lipid A. Reaction R05075. No gene is listed for this step.

Heme biosynthesis, plants and bacteria, glutamate => heme (module M00121, partly present):
(1) L-Glutamate <=> L-Glutamyl-tRNA(Glu). tRNA(Glu) + L-Glutamate + ATP <=> L-Glutamyl-tRNA(Glu) + Diphosphate + AMP (R05578, EC 6.1.1.17). Catalysed by glutamyl-tRNA synthetase: AXW83_02550, AXW83_07150.
(2) L-Glutamyl-tRNA(Glu) <=> (S)-4-Amino-5-oxopentanoate. Reaction R04109. No gene is listed for this step.
(3) (S)-4-Amino-5-oxopentanoate <=> 5-Aminolevulinate. 5-Aminolevulinate <=> (S)-4-Amino-5-oxopentanoate (R02272, EC 5.4.3.8). Catalysed by glutamate-1-semialdehyde 2,1-aminomutase: AXW83_05080.
(4) 5-Aminolevulinate <=> Porphobilinogen. 2 5-Aminolevulinate <=> Porphobilinogen + 2 H2O (R00036, EC 4.2.1.24). Catalysed by porphobilinogen synthase: AXW83_03685.
(5) Porphobilinogen <=> Hydroxymethylbilane. 4 Porphobilinogen + H2O <=> Hydroxymethylbilane + 4 Ammonia (R00084, EC 2.5.1.61). Catalysed by hydroxymethylbilane synthase: AXW83_17335.
(6) Hydroxymethylbilane <=> Uroporphyrinogen III. Reaction R03165. No gene is listed for this step.
(7) Uroporphyrinogen III <=> Coproporphyrinogen III. Uroporphyrinogen III <=> Coproporphyrinogen III + 4 CO2 (R03197, EC 4.1.1.37). Catalysed by uroporphyrinogen decarboxylase: AXW83_19340.
(8) Coproporphyrinogen III <=> Protoporphyrinogen IX. Coproporphyrinogen III + Oxygen <=> Protoporphyrinogen IX + 2 CO2 + 2 H2O (R03220, EC 1.3.3.3). Catalysed by coproporphyrinogen III oxidase: AXW83_11685.
(9) Protoporphyrinogen IX <=> Protoporphyrin. Protoporphyrinogen IX + 3 Acceptor <=> Protoporphyrin + 3 Reduced acceptor (R12605, EC 1.3.99.-). Catalysed by protoporphyrinogen IX oxidase: AXW83_19335.
(10) Protoporphyrin <=> Heme. Protoporphyrin + Fe2+ <=> Heme + 2 H+ (R00310, EC 4.98.1.1). Catalysed by protoporphyrin/coproporphyrin ferrochelatase: hemH (AXW83_14575).

C5 isoprenoid biosynthesis, non-mevalonate pathway (module M00096, partly present):
(1) D-Glyceraldehyde 3-phosphate + Pyruvate <=> 1-Deoxy-D-xylulose 5-phosphate. Pyruvate + D-Glyceraldehyde 3-phosphate <=> 1-Deoxy-D-xylulose 5-phosphate + CO2 (R05636, EC 2.2.1.7). Catalysed by 1-deoxy-D-xylulose-5-phosphate synthase: AXW83_01200.
(2) 1-Deoxy-D-xylulose 5-phosphate <=> 2-C-Methyl-D-erythritol 4-phosphate. 2-C-Methyl-D-erythritol 4-phosphate + NADP+ <=> 1-Deoxy-D-xylulose 5-phosphate + NADPH + H+ (R05688, EC 1.1.1.267). Catalysed by 1-deoxy-D-xylulose-5-phosphate reductoisomerase: AXW83_07100.
(3) 2-C-Methyl-D-erythritol 4-phosphate <=> 4-(Cytidine 5'-diphospho)-2-C-methyl-D-erythritol. 2-C-Methyl-D-erythritol 4-phosphate + CTP <=> 4-(Cytidine 5'-diphospho)-2-C-methyl-D-erythritol + Diphosphate (R05633, EC 2.7.7.60). Catalysed by 2-C-methyl-D-erythritol 4-phosphate cytidylyltransferase / 2-C-methyl-D-erythritol 2,4-cyclodiphosphate synthase: ispDF (AXW83_07510).
(4) 4-(Cytidine 5'-diphospho)-2-C-methyl-D-erythritol <=> 2-Phospho-4-(cytidine 5'-diphospho)-2-C-methyl-D-erythritol. 4-(Cytidine 5'-diphospho)-2-C-methyl-D-erythritol + ATP <=> 2-Phospho-4-(cytidine 5'-diphospho)-2-C-methyl-D-erythritol + ADP (R05634, EC 2.7.1.148). Catalysed by 4-diphosphocytidyl-2-C-methyl-D-erythritol kinase: AXW83_00585.
(5) 2-Phospho-4-(cytidine 5'-diphospho)-2-C-methyl-D-erythritol <=> 2-C-Methyl-D-erythritol 2,4-cyclodiphosphate. 2-Phospho-4-(cytidine 5'-diphospho)-2-C-methyl-D-erythritol <=> 2-C-Methyl-D-erythritol 2,4-cyclodiphosphate + CMP (R05637, EC 4.6.1.12). Catalysed by 2-C-methyl-D-erythritol 4-phosphate cytidylyltransferase / 2-C-methyl-D-erythritol 2,4-cyclodiphosphate synthase: ispDF.
(6) 2-C-Methyl-D-erythritol 2,4-cyclodiphosphate <=> 1-Hydroxy-2-methyl-2-butenyl 4-diphosphate. 2-C-Methyl-D-erythritol 2,4-cyclodiphosphate + 2 Reduced ferredoxin <=> 1-Hydroxy-2-methyl-2-butenyl 4-diphosphate + H2O + 2 Oxidized ferredoxin (R08689, EC 1.17.7.1). Catalysed by (E)-4-hydroxy-3-methylbut-2-enyl-diphosphate synthase: ispG (AXW83_14620). Alternatively: 1-Hydroxy-2-methyl-2-butenyl 4-diphosphate + H2O + Oxidized flavodoxin <=> 2-C-Methyl-D-erythritol 2,4-cyclodiphosphate + Reduced flavodoxin (R10859, EC 1.17.7.3). Catalysed by (E)-4-hydroxy-3-methylbut-2-enyl-diphosphate synthase: ispG.
(7) 1-Hydroxy-2-methyl-2-butenyl 4-diphosphate <=> Isopentenyl diphosphate. 1-Hydroxy-2-methyl-2-butenyl 4-diphosphate + 2 Reduced ferredoxin + 2 H+ <=> Isopentenyl diphosphate + 2 Oxidized ferredoxin + H2O (R05884, EC 1.17.7.4). Catalysed by 4-hydroxy-3-methylbut-2-en-1-yl diphosphate reductase: ispH (AXW83_00330).
(8) Isopentenyl diphosphate <=> Dimethylallyl diphosphate. Reaction R01123. No gene is listed for this step.

Pimeloyl-ACP biosynthesis, BioC-BioH pathway, malonyl-ACP => pimeloyl-ACP (module M00572, partly present):
(1) Malonyl-[acyl-carrier protein] <=> Malonyl-[acp] methyl ester. Reaction R09543. No gene is listed for this step.
(2) Malonyl-[acp] methyl ester <=> 3-Ketoglutaryl-[acp] methyl ester. Malonyl-[acp] methyl ester + Malonyl-[acyl-carrier protein] <=> 3-Ketoglutaryl-[acp] methyl ester + CO2 + Acyl-carrier protein (R10115, EC 2.3.1.179, 2.3.1.41). Catalysed by 3-oxoacyl-[acyl-carrier-protein] synthase I: AXW83_24680; 3-oxoacyl-[acyl-carrier-protein] synthase II: AXW83_06960, AXW83_19040, AXW83_19045.
(3) 3-Ketoglutaryl-[acp] methyl ester <=> 3-Hydroxyglutaryl-[acp] methyl ester. 3-Ketoglutaryl-[acp] methyl ester + NADPH + H+ <=> 3-Hydroxyglutaryl-[acp] methyl ester + NADP+ (R10116, EC 1.1.1.100). Catalysed by 3-oxoacyl-[acyl-carrier protein] reductase: AXW83_04955, AXW83_04980, AXW83_05460, AXW83_06950, AXW83_09835, fabG, AXW83_15330, AXW83_15605, AXW83_19050, AXW83_19815, AXW83_21370, AXW83_23785, AXW83_23895, AXW83_25630.
(4) 3-Hydroxyglutaryl-[acp] methyl ester <=> Enoylglutaryl-[acp] methyl ester. 3-Hydroxyglutaryl-[acp] methyl ester <=> Enoylglutaryl-[acp] methyl ester + H2O (R10117, EC 4.2.1.59). Catalysed by 3-hydroxyacyl-[acyl-carrier-protein] dehydratase: AXW83_07120, AXW83_19035.
(5) Enoylglutaryl-[acp] methyl ester <=> Glutaryl-[acp] methyl ester. Enoylglutaryl-[acp] methyl ester + NADPH + H+ <=> Glutaryl-[acp] methyl ester + NADP+ (R10118, EC 1.3.1.10). Catalysed by enoyl-[acyl-carrier protein] reductase I: AXW83_13560, AXW83_21185, AXW83_24700.
(6) Glutaryl-[acp] methyl ester <=> 3-Ketopimeloyl-[acp] methyl ester. Glutaryl-[acp] methyl ester + Malonyl-[acyl-carrier protein] <=> 3-Ketopimeloyl-[acp] methyl ester + CO2 + Acyl-carrier protein (R10119, EC 2.3.1.179, 2.3.1.41). Catalysed by 3-oxoacyl-[acyl-carrier-protein] synthase I: AXW83_24680; 3-oxoacyl-[acyl-carrier-protein] synthase II: AXW83_06960, AXW83_19040, AXW83_19045.
(7) 3-Ketopimeloyl-[acp] methyl ester <=> 3-Hydroxypimeloyl-[acp] methyl ester. 3-Ketopimeloyl-[acp] methyl ester + NADPH + H+ <=> 3-Hydroxypimeloyl-[acp] methyl ester + NADP+ (R10120, EC 1.1.1.100). Catalysed by 3-oxoacyl-[acyl-carrier protein] reductase: AXW83_04955, AXW83_04980, AXW83_05460, AXW83_06950, AXW83_09835, fabG, AXW83_15330, AXW83_15605, AXW83_19050, AXW83_19815, AXW83_21370, AXW83_23785, AXW83_23895, AXW83_25630.
(8) 3-Hydroxypimeloyl-[acp] methyl ester <=> Enoylpimeloyl-[acp] methyl ester. 3-Hydroxypimeloyl-[acp] methyl ester <=> Enoylpimeloyl-[acp] methyl ester + H2O (R10121, EC 4.2.1.59). Catalysed by 3-hydroxyacyl-[acyl-carrier-protein] dehydratase: AXW83_07120, AXW83_19035.
(9) Enoylpimeloyl-[acp] methyl ester <=> Pimeloyl-[acyl-carrier protein] methyl ester. Enoylpimeloyl-[acp] methyl ester + NADPH + H+ <=> Pimeloyl-[acyl-carrier protein] methyl ester + NADP+ (R10122, EC 1.3.1.10). Catalysed by enoyl-[acyl-carrier protein] reductase I: AXW83_13560, AXW83_21185, AXW83_24700.
(10) Pimeloyl-[acyl-carrier protein] methyl ester <=> Pimeloyl-[acyl-carrier protein]. Reaction R09725. No gene is listed for this step.

De novo pyrimidine biosynthesis, glutamine (+ PRPP) => UMP (module M00051, partly present):
(1) L-Glutamine <=> Carbamoyl phosphate. 2 ATP + L-Glutamine + HCO3- + H2O <=> 2 ADP + Orthophosphate + L-Glutamate + Carbamoyl phosphate (R00575, EC 6.3.5.5). Catalysed by carbamoyl-phosphate synthase large subunit: AXW83_10945; carbamoyl-phosphate synthase small subunit: AXW83_10890.
(2) Carbamoyl phosphate <=> N-Carbamoyl-L-aspartate. Carbamoyl phosphate + L-Aspartate <=> Orthophosphate + N-Carbamoyl-L-aspartate (R01397, EC 2.1.3.2). Catalysed by aspartate carbamoyltransferase catalytic subunit: pyrB (AXW83_05525).
(3) N-Carbamoyl-L-aspartate <=> (S)-Dihydroorotate. (S)-Dihydroorotate + H2O <=> N-Carbamoyl-L-aspartate (R01993, EC 3.5.2.3). Catalysed by dihydroorotase: AXW83_01410, AXW83_05530, AXW83_13625.
(4) (S)-Dihydroorotate <=> Orotate. (S)-Dihydroorotate + Fumarate <=> Orotate + Succinate (R01867, EC 1.3.98.1). Catalysed by dihydroorotate dehydrogenase (fumarate): AXW83_04650. Alternatively: (S)-Dihydroorotate + Quinone <=> Orotate + Hydroquinone (R01868, EC 1.3.5.2). Catalysed by dihydroorotate dehydrogenase: AXW83_25835.
(5) Orotate + 5-Phospho-alpha-D-ribose 1-diphosphate <=> Orotidine 5'-phosphate. Orotidine 5'-phosphate + Diphosphate <=> Orotate + 5-Phospho-alpha-D-ribose 1-diphosphate (R01870, EC 2.4.2.10). Catalysed by orotate phosphoribosyltransferase: AXW83_03555.
(6) Orotidine 5'-phosphate <=> UMP. Orotidine 5'-phosphate <=> UMP + CO2 (R00965, EC 4.1.1.23). Catalysed by orotidine-5'-phosphate decarboxylase: AXW83_25065.

Shikimate pathway, phosphoenolpyruvate + erythrose-4P => chorismate (module M00022, partly present):
(1) Phosphoenolpyruvate + D-Erythrose 4-phosphate <=> 2-Dehydro-3-deoxy-D-arabino-heptonate 7-phosphate. Phosphoenolpyruvate + D-Erythrose 4-phosphate + H2O <=> 2-Dehydro-3-deoxy-D-arabino-heptonate 7-phosphate + Orthophosphate (R01826, EC 2.5.1.54). Catalysed by 3-deoxy-7-phosphoheptulonate synthase: AXW83_02535.
(2) 2-Dehydro-3-deoxy-D-arabino-heptonate 7-phosphate <=> 3-Dehydroquinate. Reaction R03083. No gene is listed for this step.
(3) 3-Dehydroquinate <=> 3-Dehydroshikimate. 3-Dehydroquinate <=> 3-Dehydroshikimate + H2O (R03084, EC 4.2.1.10). Catalysed by 3-dehydroquinate dehydratase II: AXW83_08105, AXW83_08230.
(4) 3-Dehydroshikimate <=> Shikimate. Shikimate + NADP+ <=> 3-Dehydroshikimate + NADPH + H+ (R02413, EC 1.1.1.25). Catalysed by shikimate dehydrogenase: AXW83_19355.
(5) Shikimate <=> Shikimate 3-phosphate. ATP + Shikimate <=> ADP + Shikimate 3-phosphate (R02412, EC 2.7.1.71). Catalysed by shikimate kinase: AXW83_17990.
(6) Shikimate 3-phosphate <=> 5-O-(1-Carboxyvinyl)-3-phosphoshikimate. Phosphoenolpyruvate + Shikimate 3-phosphate <=> Orthophosphate + 5-O-(1-Carboxyvinyl)-3-phosphoshikimate (R03460, EC 2.5.1.19). Catalysed by 3-phosphoshikimate 1-carboxyvinyltransferase: AXW83_20810.
(7) 5-O-(1-Carboxyvinyl)-3-phosphoshikimate <=> Chorismate. 5-O-(1-Carboxyvinyl)-3-phosphoshikimate <=> Chorismate + Orthophosphate (R01714, EC 4.2.3.5). Catalysed by chorismate synthase: AXW83_12675.

Pyrimidine deoxyribonucleotide biosynthesis, UDP => dTTP (module M00938, partly present):
(1) UDP <=> dUDP. Reaction R02018 (AXW83_08145), as in step 7 of module M00053.
(2) dUDP <=> dUTP. Reaction R02331 (ndk), as in step 8 of module M00053.
(3) dUTP <=> dUMP. dUTP + H2O <=> dUMP + Diphosphate (R02100, EC 3.6.1.23). Catalysed by dUTP diphosphatase: AXW83_20185.
(4) dUMP <=> dTMP. dUMP + 5,10-Methylenetetrahydrofolate <=> Dihydrofolate + dTMP (R02101, EC 2.1.1.45). Catalysed by thymidylate synthase: AXW83_10155.
(5) dTMP <=> dTDP. ATP + dTMP <=> ADP + dTDP (R02094, EC 2.7.4.9). Catalysed by dTMP kinase: AXW83_07425.
(6) dTDP <=> dTTP. ATP + dTDP <=> ADP + dTTP (R02093, EC 2.7.4.6). Catalysed by nucleoside-diphosphate kinase: ndk.

NAD biosynthesis, tryptophan => quinolinate => NAD (module M00912, partly present):
(1) L-Tryptophan <=> L-Formylkynurenine. L-Tryptophan + Oxygen <=> L-Formylkynurenine (R00678, EC 1.13.11.11). Catalysed by tryptophan 2,3-dioxygenase: AXW83_13125.
(2) L-Formylkynurenine <=> L-Kynurenine. L-Formylkynurenine + H2O <=> Formate + L-Kynurenine (R01959, EC 3.5.1.9). Catalysed by arylformamidase: AXW83_01795.
(3) L-Kynurenine <=> 3-Hydroxy-L-kynurenine. Reaction R01960. No gene is listed for this step.
(4) 3-Hydroxy-L-kynurenine <=> 3-Hydroxyanthranilate. 3-Hydroxy-L-kynurenine + H2O <=> 3-Hydroxyanthranilate + L-Alanine (R02668, EC 3.7.1.3). Catalysed by kynureninase: AXW83_13120.
(5) 3-Hydroxyanthranilate <=> 2-Amino-3-carboxymuconate semialdehyde. Reaction R02665. No gene is listed for this step.
(6) 2-Amino-3-carboxymuconate semialdehyde <=> Quinolinate. Quinolinate + H2O <=> 2-Amino-3-carboxymuconate semialdehyde (R04293). Non-enzymatic.
(7) Quinolinate <=> Nicotinate D-ribonucleotide. Reaction R03348. No gene is listed for this step.
(8) Nicotinate D-ribonucleotide <=> Deamino-NAD+. ATP + Nicotinate D-ribonucleotide <=> Diphosphate + Deamino-NAD+ (R03005, EC 2.7.7.18). Catalysed by nicotinate-nucleotide adenylyltransferase: AXW83_14700.
(9) Deamino-NAD+ <=> NAD+. ATP + Deamino-NAD+ + Ammonia <=> AMP + Diphosphate + NAD+ (R00189, EC 6.3.1.5). Catalysed by NAD+ synthase: AXW83_02545. Alternatively: ATP + Deamino-NAD+ + L-Glutamine + H2O <=> AMP + Diphosphate + NAD+ + L-Glutamate (R00257, EC 6.3.5.1). Catalysed by NAD+ synthase (glutamine-hydrolysing): nadE (AXW83_22710).

PreQ1 biosynthesis, GTP => 7-Aminomethyl-7-deazaguanine (module M00988, partly present):
(1) GTP <=> Formamidopyrimidine nucleoside triphosphate. Reaction R00428 (AXW83_09085), as in step 1 of module M00126.
(2) Formamidopyrimidine nucleoside triphosphate <=> 2,5-Diaminopyrimidine nucleoside triphosphate. Reaction R05046 (AXW83_09085), as in step 2 of module M00126.
